One subsystem of ecModel (SysBioChalmers/EnzymeConstrained_humanModels), a genome-scale metabolic model of Homo sapiens: 1094 reactions and 11 genes (part 5 of 7).

reaction | equation | compartment | EC | gene rule | PMID
(reversible) (No1) | 0.0095785 prot_O60488 [extracellular] + pmet_HMR_2978_REV [endoplasmic reticulum] => (15Z)-tetracosenoyl-CoA [endoplasmic reticulum] + AMP [endoplasmic reticulum] + PPi [endoplasmic reticulum] | several | - | ACSL4 | -
(reversible) (No2) | 0.0095785 prot_Q96GR2 [extracellular] + pmet_HMR_2978_REV [endoplasmic reticulum] => (15Z)-tetracosenoyl-CoA [endoplasmic reticulum] + AMP [endoplasmic reticulum] + PPi [endoplasmic reticulum] | several | - | ACSBG1 | -
(reversible) (No3) | 0.0095785 prot_O95573 [extracellular] + pmet_HMR_2978_REV [endoplasmic reticulum] => (15Z)-tetracosenoyl-CoA [endoplasmic reticulum] + AMP [endoplasmic reticulum] + PPi [endoplasmic reticulum] | several | - | ACSL3 | -
(reversible) (No4) | 0.0095785 prot_Q5FVE4 [extracellular] + pmet_HMR_2978_REV [endoplasmic reticulum] => (15Z)-tetracosenoyl-CoA [endoplasmic reticulum] + AMP [endoplasmic reticulum] + PPi [endoplasmic reticulum] | several | - | ACSBG2 | -
(reversible) (No5) | 0.0095785 prot_O14975 [extracellular] + pmet_HMR_2978_REV [endoplasmic reticulum] => (15Z)-tetracosenoyl-CoA [endoplasmic reticulum] + AMP [endoplasmic reticulum] + PPi [endoplasmic reticulum] | several | - | SLC27A2 | -
(reversible) (No6) | 0.0095785 prot_P33121 [extracellular] + pmet_HMR_2978_REV [endoplasmic reticulum] => (15Z)-tetracosenoyl-CoA [endoplasmic reticulum] + AMP [endoplasmic reticulum] + PPi [endoplasmic reticulum] | several | - | ACSL1 | -
(reversible) (No7) | 0.0095785 prot_Q9UKU0 [extracellular] + pmet_HMR_2978_REV [endoplasmic reticulum] => (15Z)-tetracosenoyl-CoA [endoplasmic reticulum] + AMP [endoplasmic reticulum] + PPi [endoplasmic reticulum] | several | - | ACSL6 | -
(reversible) (No8) | 0.0095785 prot_Q9ULC5 [extracellular] + pmet_HMR_2978_REV [endoplasmic reticulum] => (15Z)-tetracosenoyl-CoA [endoplasmic reticulum] + AMP [endoplasmic reticulum] + PPi [endoplasmic reticulum] | several | - | ACSL5 | -
(reversible) (No9) | 0.0095785 prot_A0A087WXM9 [extracellular] + pmet_HMR_2978_REV [endoplasmic reticulum] => (15Z)-tetracosenoyl-CoA [endoplasmic reticulum] + AMP [endoplasmic reticulum] + PPi [endoplasmic reticulum] | several | - | MEIKIN | -
(No2) | 0.00023148 prot_Q96GR2 [extracellular] + pmet_HMR_2978 [endoplasmic reticulum] => ATP [endoplasmic reticulum] + CoA [endoplasmic reticulum] + nervonic acid [endoplasmic reticulum] | several | - | ACSBG1 | -
(No3) | 0.00023148 prot_O95573 [extracellular] + pmet_HMR_2978 [endoplasmic reticulum] => ATP [endoplasmic reticulum] + CoA [endoplasmic reticulum] + nervonic acid [endoplasmic reticulum] | several | - | ACSL3 | -
(No4) | 0.00023148 prot_Q5FVE4 [extracellular] + pmet_HMR_2978 [endoplasmic reticulum] => ATP [endoplasmic reticulum] + CoA [endoplasmic reticulum] + nervonic acid [endoplasmic reticulum] | several | - | ACSBG2 | -
(No5) | 0.00023148 prot_O14975 [extracellular] + pmet_HMR_2978 [endoplasmic reticulum] => ATP [endoplasmic reticulum] + CoA [endoplasmic reticulum] + nervonic acid [endoplasmic reticulum] | several | - | SLC27A2 | -
(No6) | 0.00023148 prot_P33121 [extracellular] + pmet_HMR_2978 [endoplasmic reticulum] => ATP [endoplasmic reticulum] + CoA [endoplasmic reticulum] + nervonic acid [endoplasmic reticulum] | several | - | ACSL1 | -
(No7) | 0.00023148 prot_Q9UKU0 [extracellular] + pmet_HMR_2978 [endoplasmic reticulum] => ATP [endoplasmic reticulum] + CoA [endoplasmic reticulum] + nervonic acid [endoplasmic reticulum] | several | - | ACSL6 | -
(No8) | 0.00023148 prot_Q9ULC5 [extracellular] + pmet_HMR_2978 [endoplasmic reticulum] => ATP [endoplasmic reticulum] + CoA [endoplasmic reticulum] + nervonic acid [endoplasmic reticulum] | several | - | ACSL5 | -
(No9) | 0.00023148 prot_A0A087WXM9 [extracellular] + pmet_HMR_2978 [endoplasmic reticulum] => ATP [endoplasmic reticulum] + CoA [endoplasmic reticulum] + nervonic acid [endoplasmic reticulum] | several | - | MEIKIN | -
(arm) | AMP + hexacosanoyl-CoA + PPi => pmet_HMR_2979 | endoplasmic reticulum | - | ACSL4 or ACSBG1 or ACSL3 or ACSBG2 or SLC27A2 or ACSL1 or ACSL6 or ACSL5 or MEIKIN | -
(No1) | 0.00023148 prot_O60488 [extracellular] + pmet_HMR_2979 [endoplasmic reticulum] => ATP [endoplasmic reticulum] + cerotic acid [endoplasmic reticulum] + CoA [endoplasmic reticulum] | several | - | ACSL4 | -
(reversible) (arm) | ATP + cerotic acid + CoA => pmet_HMR_2979_REV | endoplasmic reticulum | - | ACSL4 or ACSBG1 or ACSL3 or ACSBG2 or SLC27A2 or ACSL1 or ACSL6 or ACSL5 or MEIKIN | -
(reversible) (No1) | 0.0095785 prot_O60488 [extracellular] + pmet_HMR_2979_REV [endoplasmic reticulum] => AMP [endoplasmic reticulum] + hexacosanoyl-CoA [endoplasmic reticulum] + PPi [endoplasmic reticulum] | several | - | ACSL4 | -
(reversible) (No2) | 0.0095785 prot_Q96GR2 [extracellular] + pmet_HMR_2979_REV [endoplasmic reticulum] => AMP [endoplasmic reticulum] + hexacosanoyl-CoA [endoplasmic reticulum] + PPi [endoplasmic reticulum] | several | - | ACSBG1 | -
(reversible) (No3) | 0.0095785 prot_O95573 [extracellular] + pmet_HMR_2979_REV [endoplasmic reticulum] => AMP [endoplasmic reticulum] + hexacosanoyl-CoA [endoplasmic reticulum] + PPi [endoplasmic reticulum] | several | - | ACSL3 | -
(reversible) (No4) | 0.0095785 prot_Q5FVE4 [extracellular] + pmet_HMR_2979_REV [endoplasmic reticulum] => AMP [endoplasmic reticulum] + hexacosanoyl-CoA [endoplasmic reticulum] + PPi [endoplasmic reticulum] | several | - | ACSBG2 | -
(reversible) (No5) | 0.0095785 prot_O14975 [extracellular] + pmet_HMR_2979_REV [endoplasmic reticulum] => AMP [endoplasmic reticulum] + hexacosanoyl-CoA [endoplasmic reticulum] + PPi [endoplasmic reticulum] | several | - | SLC27A2 | -
(reversible) (No6) | 0.0095785 prot_P33121 [extracellular] + pmet_HMR_2979_REV [endoplasmic reticulum] => AMP [endoplasmic reticulum] + hexacosanoyl-CoA [endoplasmic reticulum] + PPi [endoplasmic reticulum] | several | - | ACSL1 | -
(reversible) (No7) | 0.0095785 prot_Q9UKU0 [extracellular] + pmet_HMR_2979_REV [endoplasmic reticulum] => AMP [endoplasmic reticulum] + hexacosanoyl-CoA [endoplasmic reticulum] + PPi [endoplasmic reticulum] | several | - | ACSL6 | -
(reversible) (No8) | 0.0095785 prot_Q9ULC5 [extracellular] + pmet_HMR_2979_REV [endoplasmic reticulum] => AMP [endoplasmic reticulum] + hexacosanoyl-CoA [endoplasmic reticulum] + PPi [endoplasmic reticulum] | several | - | ACSL5 | -
(reversible) (No9) | 0.0095785 prot_A0A087WXM9 [extracellular] + pmet_HMR_2979_REV [endoplasmic reticulum] => AMP [endoplasmic reticulum] + hexacosanoyl-CoA [endoplasmic reticulum] + PPi [endoplasmic reticulum] | several | - | MEIKIN | -
(No2) | 0.00023148 prot_Q96GR2 [extracellular] + pmet_HMR_2979 [endoplasmic reticulum] => ATP [endoplasmic reticulum] + cerotic acid [endoplasmic reticulum] + CoA [endoplasmic reticulum] | several | - | ACSBG1 | -
(No3) | 0.00023148 prot_O95573 [extracellular] + pmet_HMR_2979 [endoplasmic reticulum] => ATP [endoplasmic reticulum] + cerotic acid [endoplasmic reticulum] + CoA [endoplasmic reticulum] | several | - | ACSL3 | -
(No4) | 0.00023148 prot_Q5FVE4 [extracellular] + pmet_HMR_2979 [endoplasmic reticulum] => ATP [endoplasmic reticulum] + cerotic acid [endoplasmic reticulum] + CoA [endoplasmic reticulum] | several | - | ACSBG2 | -
(No5) | 0.00023148 prot_O14975 [extracellular] + pmet_HMR_2979 [endoplasmic reticulum] => ATP [endoplasmic reticulum] + cerotic acid [endoplasmic reticulum] + CoA [endoplasmic reticulum] | several | - | SLC27A2 | -
(No6) | 0.00023148 prot_P33121 [extracellular] + pmet_HMR_2979 [endoplasmic reticulum] => ATP [endoplasmic reticulum] + cerotic acid [endoplasmic reticulum] + CoA [endoplasmic reticulum] | several | - | ACSL1 | -
(No7) | 0.00023148 prot_Q9UKU0 [extracellular] + pmet_HMR_2979 [endoplasmic reticulum] => ATP [endoplasmic reticulum] + cerotic acid [endoplasmic reticulum] + CoA [endoplasmic reticulum] | several | - | ACSL6 | -
(No8) | 0.00023148 prot_Q9ULC5 [extracellular] + pmet_HMR_2979 [endoplasmic reticulum] => ATP [endoplasmic reticulum] + cerotic acid [endoplasmic reticulum] + CoA [endoplasmic reticulum] | several | - | ACSL5 | -
(No9) | 0.00023148 prot_A0A087WXM9 [extracellular] + pmet_HMR_2979 [endoplasmic reticulum] => ATP [endoplasmic reticulum] + cerotic acid [endoplasmic reticulum] + CoA [endoplasmic reticulum] | several | - | MEIKIN | -
(arm) | AMP + hexacosenoyl-CoA + PPi => pmet_HMR_2980 | endoplasmic reticulum | - | ACSL4 or ACSBG1 or ACSL3 or ACSBG2 or SLC27A2 or ACSL1 or ACSL6 or ACSL5 or MEIKIN | -
(No1) | 0.00023148 prot_O60488 [extracellular] + pmet_HMR_2980 [endoplasmic reticulum] => ATP [endoplasmic reticulum] + CoA [endoplasmic reticulum] + ximenic acid [endoplasmic reticulum] | several | - | ACSL4 | -
(reversible) (arm) | ATP + CoA + ximenic acid => pmet_HMR_2980_REV | endoplasmic reticulum | - | ACSL4 or ACSBG1 or ACSL3 or ACSBG2 or SLC27A2 or ACSL1 or ACSL6 or ACSL5 or MEIKIN | -
(reversible) (No1) | 0.0095785 prot_O60488 [extracellular] + pmet_HMR_2980_REV [endoplasmic reticulum] => AMP [endoplasmic reticulum] + hexacosenoyl-CoA [endoplasmic reticulum] + PPi [endoplasmic reticulum] | several | - | ACSL4 | -
(reversible) (No2) | 0.0095785 prot_Q96GR2 [extracellular] + pmet_HMR_2980_REV [endoplasmic reticulum] => AMP [endoplasmic reticulum] + hexacosenoyl-CoA [endoplasmic reticulum] + PPi [endoplasmic reticulum] | several | - | ACSBG1 | -
(reversible) (No3) | 0.0095785 prot_O95573 [extracellular] + pmet_HMR_2980_REV [endoplasmic reticulum] => AMP [endoplasmic reticulum] + hexacosenoyl-CoA [endoplasmic reticulum] + PPi [endoplasmic reticulum] | several | - | ACSL3 | -
(reversible) (No4) | 0.0095785 prot_Q5FVE4 [extracellular] + pmet_HMR_2980_REV [endoplasmic reticulum] => AMP [endoplasmic reticulum] + hexacosenoyl-CoA [endoplasmic reticulum] + PPi [endoplasmic reticulum] | several | - | ACSBG2 | -
(reversible) (No5) | 0.0095785 prot_O14975 [extracellular] + pmet_HMR_2980_REV [endoplasmic reticulum] => AMP [endoplasmic reticulum] + hexacosenoyl-CoA [endoplasmic reticulum] + PPi [endoplasmic reticulum] | several | - | SLC27A2 | -
(reversible) (No6) | 0.0095785 prot_P33121 [extracellular] + pmet_HMR_2980_REV [endoplasmic reticulum] => AMP [endoplasmic reticulum] + hexacosenoyl-CoA [endoplasmic reticulum] + PPi [endoplasmic reticulum] | several | - | ACSL1 | -
(reversible) (No7) | 0.0095785 prot_Q9UKU0 [extracellular] + pmet_HMR_2980_REV [endoplasmic reticulum] => AMP [endoplasmic reticulum] + hexacosenoyl-CoA [endoplasmic reticulum] + PPi [endoplasmic reticulum] | several | - | ACSL6 | -
(reversible) (No8) | 0.0095785 prot_Q9ULC5 [extracellular] + pmet_HMR_2980_REV [endoplasmic reticulum] => AMP [endoplasmic reticulum] + hexacosenoyl-CoA [endoplasmic reticulum] + PPi [endoplasmic reticulum] | several | - | ACSL5 | -
(reversible) (No9) | 0.0095785 prot_A0A087WXM9 [extracellular] + pmet_HMR_2980_REV [endoplasmic reticulum] => AMP [endoplasmic reticulum] + hexacosenoyl-CoA [endoplasmic reticulum] + PPi [endoplasmic reticulum] | several | - | MEIKIN | -
(No2) | 0.00023148 prot_Q96GR2 [extracellular] + pmet_HMR_2980 [endoplasmic reticulum] => ATP [endoplasmic reticulum] + CoA [endoplasmic reticulum] + ximenic acid [endoplasmic reticulum] | several | - | ACSBG1 | -
(No3) | 0.00023148 prot_O95573 [extracellular] + pmet_HMR_2980 [endoplasmic reticulum] => ATP [endoplasmic reticulum] + CoA [endoplasmic reticulum] + ximenic acid [endoplasmic reticulum] | several | - | ACSL3 | -
(No4) | 0.00023148 prot_Q5FVE4 [extracellular] + pmet_HMR_2980 [endoplasmic reticulum] => ATP [endoplasmic reticulum] + CoA [endoplasmic reticulum] + ximenic acid [endoplasmic reticulum] | several | - | ACSBG2 | -
(No5) | 0.00023148 prot_O14975 [extracellular] + pmet_HMR_2980 [endoplasmic reticulum] => ATP [endoplasmic reticulum] + CoA [endoplasmic reticulum] + ximenic acid [endoplasmic reticulum] | several | - | SLC27A2 | -
(No6) | 0.00023148 prot_P33121 [extracellular] + pmet_HMR_2980 [endoplasmic reticulum] => ATP [endoplasmic reticulum] + CoA [endoplasmic reticulum] + ximenic acid [endoplasmic reticulum] | several | - | ACSL1 | -
(No7) | 0.00023148 prot_Q9UKU0 [extracellular] + pmet_HMR_2980 [endoplasmic reticulum] => ATP [endoplasmic reticulum] + CoA [endoplasmic reticulum] + ximenic acid [endoplasmic reticulum] | several | - | ACSL6 | -
(No8) | 0.00023148 prot_Q9ULC5 [extracellular] + pmet_HMR_2980 [endoplasmic reticulum] => ATP [endoplasmic reticulum] + CoA [endoplasmic reticulum] + ximenic acid [endoplasmic reticulum] | several | - | ACSL5 | -
(No9) | 0.00023148 prot_A0A087WXM9 [extracellular] + pmet_HMR_2980 [endoplasmic reticulum] => ATP [endoplasmic reticulum] + CoA [endoplasmic reticulum] + ximenic acid [endoplasmic reticulum] | several | - | MEIKIN | -
(arm) | AMP + linolenoyl-CoA + PPi => pmet_HMR_2981 | endoplasmic reticulum | - | ACSL4 or ACSBG1 or ACSL3 or ACSBG2 or SLC27A2 or ACSL1 or ACSL6 or ACSL5 or MEIKIN | -
(No1) | 0.00023148 prot_O60488 [extracellular] + pmet_HMR_2981 [endoplasmic reticulum] => ATP [endoplasmic reticulum] + CoA [endoplasmic reticulum] + linolenate [endoplasmic reticulum] | several | - | ACSL4 | -
(reversible) (arm) | ATP + CoA + linolenate => pmet_HMR_2981_REV | endoplasmic reticulum | - | ACSL4 or ACSBG1 or ACSL3 or ACSBG2 or SLC27A2 or ACSL1 or ACSL6 or ACSL5 or MEIKIN | -
(reversible) (No1) | 0.0095785 prot_O60488 [extracellular] + pmet_HMR_2981_REV [endoplasmic reticulum] => AMP [endoplasmic reticulum] + linolenoyl-CoA [endoplasmic reticulum] + PPi [endoplasmic reticulum] | several | - | ACSL4 | -
(reversible) (No2) | 0.0095785 prot_Q96GR2 [extracellular] + pmet_HMR_2981_REV [endoplasmic reticulum] => AMP [endoplasmic reticulum] + linolenoyl-CoA [endoplasmic reticulum] + PPi [endoplasmic reticulum] | several | - | ACSBG1 | -
(reversible) (No3) | 0.0095785 prot_O95573 [extracellular] + pmet_HMR_2981_REV [endoplasmic reticulum] => AMP [endoplasmic reticulum] + linolenoyl-CoA [endoplasmic reticulum] + PPi [endoplasmic reticulum] | several | - | ACSL3 | -
(reversible) (No4) | 0.0095785 prot_Q5FVE4 [extracellular] + pmet_HMR_2981_REV [endoplasmic reticulum] => AMP [endoplasmic reticulum] + linolenoyl-CoA [endoplasmic reticulum] + PPi [endoplasmic reticulum] | several | - | ACSBG2 | -
(reversible) (No5) | 0.0095785 prot_O14975 [extracellular] + pmet_HMR_2981_REV [endoplasmic reticulum] => AMP [endoplasmic reticulum] + linolenoyl-CoA [endoplasmic reticulum] + PPi [endoplasmic reticulum] | several | - | SLC27A2 | -
(reversible) (No6) | 0.0095785 prot_P33121 [extracellular] + pmet_HMR_2981_REV [endoplasmic reticulum] => AMP [endoplasmic reticulum] + linolenoyl-CoA [endoplasmic reticulum] + PPi [endoplasmic reticulum] | several | - | ACSL1 | -
(reversible) (No7) | 0.0095785 prot_Q9UKU0 [extracellular] + pmet_HMR_2981_REV [endoplasmic reticulum] => AMP [endoplasmic reticulum] + linolenoyl-CoA [endoplasmic reticulum] + PPi [endoplasmic reticulum] | several | - | ACSL6 | -
(reversible) (No8) | 0.0095785 prot_Q9ULC5 [extracellular] + pmet_HMR_2981_REV [endoplasmic reticulum] => AMP [endoplasmic reticulum] + linolenoyl-CoA [endoplasmic reticulum] + PPi [endoplasmic reticulum] | several | - | ACSL5 | -
(reversible) (No9) | 0.0095785 prot_A0A087WXM9 [extracellular] + pmet_HMR_2981_REV [endoplasmic reticulum] => AMP [endoplasmic reticulum] + linolenoyl-CoA [endoplasmic reticulum] + PPi [endoplasmic reticulum] | several | - | MEIKIN | -
(No2) | 0.00023148 prot_Q96GR2 [extracellular] + pmet_HMR_2981 [endoplasmic reticulum] => ATP [endoplasmic reticulum] + CoA [endoplasmic reticulum] + linolenate [endoplasmic reticulum] | several | - | ACSBG1 | -
(No3) | 0.00023148 prot_O95573 [extracellular] + pmet_HMR_2981 [endoplasmic reticulum] => ATP [endoplasmic reticulum] + CoA [endoplasmic reticulum] + linolenate [endoplasmic reticulum] | several | - | ACSL3 | -
(No4) | 0.00023148 prot_Q5FVE4 [extracellular] + pmet_HMR_2981 [endoplasmic reticulum] => ATP [endoplasmic reticulum] + CoA [endoplasmic reticulum] + linolenate [endoplasmic reticulum] | several | - | ACSBG2 | -
(No5) | 0.00023148 prot_O14975 [extracellular] + pmet_HMR_2981 [endoplasmic reticulum] => ATP [endoplasmic reticulum] + CoA [endoplasmic reticulum] + linolenate [endoplasmic reticulum] | several | - | SLC27A2 | -
(No6) | 0.00023148 prot_P33121 [extracellular] + pmet_HMR_2981 [endoplasmic reticulum] => ATP [endoplasmic reticulum] + CoA [endoplasmic reticulum] + linolenate [endoplasmic reticulum] | several | - | ACSL1 | -
(No7) | 0.00023148 prot_Q9UKU0 [extracellular] + pmet_HMR_2981 [endoplasmic reticulum] => ATP [endoplasmic reticulum] + CoA [endoplasmic reticulum] + linolenate [endoplasmic reticulum] | several | - | ACSL6 | -
(No8) | 0.00023148 prot_Q9ULC5 [extracellular] + pmet_HMR_2981 [endoplasmic reticulum] => ATP [endoplasmic reticulum] + CoA [endoplasmic reticulum] + linolenate [endoplasmic reticulum] | several | - | ACSL5 | -
(No9) | 0.00023148 prot_A0A087WXM9 [extracellular] + pmet_HMR_2981 [endoplasmic reticulum] => ATP [endoplasmic reticulum] + CoA [endoplasmic reticulum] + linolenate [endoplasmic reticulum] | several | - | MEIKIN | -
(arm) | (6Z,9Z,12Z,15Z)-octadecatetraenoyl-CoA + AMP + PPi => pmet_HMR_2982 | endoplasmic reticulum | - | ACSL4 or ACSBG1 or ACSL3 or ACSBG2 or SLC27A2 or ACSL1 or ACSL6 or ACSL5 or MEIKIN | -
(No1) | 0.00023148 prot_O60488 [extracellular] + pmet_HMR_2982 [endoplasmic reticulum] => ATP [endoplasmic reticulum] + CoA [endoplasmic reticulum] + stearidonic acid [endoplasmic reticulum] | several | - | ACSL4 | -
(reversible) (arm) | ATP + CoA + stearidonic acid => pmet_HMR_2982_REV | endoplasmic reticulum | - | ACSL4 or ACSBG1 or ACSL3 or ACSBG2 or SLC27A2 or ACSL1 or ACSL6 or ACSL5 or MEIKIN | -
(reversible) (No1) | 0.0095785 prot_O60488 [extracellular] + pmet_HMR_2982_REV [endoplasmic reticulum] => (6Z,9Z,12Z,15Z)-octadecatetraenoyl-CoA [endoplasmic reticulum] + AMP [endoplasmic reticulum] + PPi [endoplasmic reticulum] | several | - | ACSL4 | -
(reversible) (No2) | 0.0095785 prot_Q96GR2 [extracellular] + pmet_HMR_2982_REV [endoplasmic reticulum] => (6Z,9Z,12Z,15Z)-octadecatetraenoyl-CoA [endoplasmic reticulum] + AMP [endoplasmic reticulum] + PPi [endoplasmic reticulum] | several | - | ACSBG1 | -
(reversible) (No3) | 0.0095785 prot_O95573 [extracellular] + pmet_HMR_2982_REV [endoplasmic reticulum] => (6Z,9Z,12Z,15Z)-octadecatetraenoyl-CoA [endoplasmic reticulum] + AMP [endoplasmic reticulum] + PPi [endoplasmic reticulum] | several | - | ACSL3 | -
(reversible) (No4) | 0.0095785 prot_Q5FVE4 [extracellular] + pmet_HMR_2982_REV [endoplasmic reticulum] => (6Z,9Z,12Z,15Z)-octadecatetraenoyl-CoA [endoplasmic reticulum] + AMP [endoplasmic reticulum] + PPi [endoplasmic reticulum] | several | - | ACSBG2 | -
(reversible) (No5) | 0.0095785 prot_O14975 [extracellular] + pmet_HMR_2982_REV [endoplasmic reticulum] => (6Z,9Z,12Z,15Z)-octadecatetraenoyl-CoA [endoplasmic reticulum] + AMP [endoplasmic reticulum] + PPi [endoplasmic reticulum] | several | - | SLC27A2 | -
(reversible) (No6) | 0.0095785 prot_P33121 [extracellular] + pmet_HMR_2982_REV [endoplasmic reticulum] => (6Z,9Z,12Z,15Z)-octadecatetraenoyl-CoA [endoplasmic reticulum] + AMP [endoplasmic reticulum] + PPi [endoplasmic reticulum] | several | - | ACSL1 | -
(reversible) (No7) | 0.0095785 prot_Q9UKU0 [extracellular] + pmet_HMR_2982_REV [endoplasmic reticulum] => (6Z,9Z,12Z,15Z)-octadecatetraenoyl-CoA [endoplasmic reticulum] + AMP [endoplasmic reticulum] + PPi [endoplasmic reticulum] | several | - | ACSL6 | -
(reversible) (No8) | 0.0095785 prot_Q9ULC5 [extracellular] + pmet_HMR_2982_REV [endoplasmic reticulum] => (6Z,9Z,12Z,15Z)-octadecatetraenoyl-CoA [endoplasmic reticulum] + AMP [endoplasmic reticulum] + PPi [endoplasmic reticulum] | several | - | ACSL5 | -
(reversible) (No9) | 0.0095785 prot_A0A087WXM9 [extracellular] + pmet_HMR_2982_REV [endoplasmic reticulum] => (6Z,9Z,12Z,15Z)-octadecatetraenoyl-CoA [endoplasmic reticulum] + AMP [endoplasmic reticulum] + PPi [endoplasmic reticulum] | several | - | MEIKIN | -
(No2) | 0.00023148 prot_Q96GR2 [extracellular] + pmet_HMR_2982 [endoplasmic reticulum] => ATP [endoplasmic reticulum] + CoA [endoplasmic reticulum] + stearidonic acid [endoplasmic reticulum] | several | - | ACSBG1 | -
(No3) | 0.00023148 prot_O95573 [extracellular] + pmet_HMR_2982 [endoplasmic reticulum] => ATP [endoplasmic reticulum] + CoA [endoplasmic reticulum] + stearidonic acid [endoplasmic reticulum] | several | - | ACSL3 | -
(No4) | 0.00023148 prot_Q5FVE4 [extracellular] + pmet_HMR_2982 [endoplasmic reticulum] => ATP [endoplasmic reticulum] + CoA [endoplasmic reticulum] + stearidonic acid [endoplasmic reticulum] | several | - | ACSBG2 | -
(No5) | 0.00023148 prot_O14975 [extracellular] + pmet_HMR_2982 [endoplasmic reticulum] => ATP [endoplasmic reticulum] + CoA [endoplasmic reticulum] + stearidonic acid [endoplasmic reticulum] | several | - | SLC27A2 | -
(No6) | 0.00023148 prot_P33121 [extracellular] + pmet_HMR_2982 [endoplasmic reticulum] => ATP [endoplasmic reticulum] + CoA [endoplasmic reticulum] + stearidonic acid [endoplasmic reticulum] | several | - | ACSL1 | -
(No7) | 0.00023148 prot_Q9UKU0 [extracellular] + pmet_HMR_2982 [endoplasmic reticulum] => ATP [endoplasmic reticulum] + CoA [endoplasmic reticulum] + stearidonic acid [endoplasmic reticulum] | several | - | ACSL6 | -
(No8) | 0.00023148 prot_Q9ULC5 [extracellular] + pmet_HMR_2982 [endoplasmic reticulum] => ATP [endoplasmic reticulum] + CoA [endoplasmic reticulum] + stearidonic acid [endoplasmic reticulum] | several | - | ACSL5 | -
(No9) | 0.00023148 prot_A0A087WXM9 [extracellular] + pmet_HMR_2982 [endoplasmic reticulum] => ATP [endoplasmic reticulum] + CoA [endoplasmic reticulum] + stearidonic acid [endoplasmic reticulum] | several | - | MEIKIN | -
(arm) | (8Z,11Z,14Z,17Z)-eicosatetraenoyl-CoA + AMP + PPi => pmet_HMR_2983 | endoplasmic reticulum | - | ACSL4 or ACSBG1 or ACSL3 or ACSBG2 or SLC27A2 or ACSL1 or ACSL6 or ACSL5 or MEIKIN | -
(No1) | 0.00023148 prot_O60488 [extracellular] + pmet_HMR_2983 [endoplasmic reticulum] => ATP [endoplasmic reticulum] + CoA [endoplasmic reticulum] + omega-3-arachidonic acid [endoplasmic reticulum] | several | - | ACSL4 | -
(reversible) (arm) | ATP + CoA + omega-3-arachidonic acid => pmet_HMR_2983_REV | endoplasmic reticulum | - | ACSL4 or ACSBG1 or ACSL3 or ACSBG2 or SLC27A2 or ACSL1 or ACSL6 or ACSL5 or MEIKIN | -
(reversible) (No1) | 0.0095785 prot_O60488 [extracellular] + pmet_HMR_2983_REV [endoplasmic reticulum] => (8Z,11Z,14Z,17Z)-eicosatetraenoyl-CoA [endoplasmic reticulum] + AMP [endoplasmic reticulum] + PPi [endoplasmic reticulum] | several | - | ACSL4 | -
(reversible) (No2) | 0.0095785 prot_Q96GR2 [extracellular] + pmet_HMR_2983_REV [endoplasmic reticulum] => (8Z,11Z,14Z,17Z)-eicosatetraenoyl-CoA [endoplasmic reticulum] + AMP [endoplasmic reticulum] + PPi [endoplasmic reticulum] | several | - | ACSBG1 | -
(reversible) (No3) | 0.0095785 prot_O95573 [extracellular] + pmet_HMR_2983_REV [endoplasmic reticulum] => (8Z,11Z,14Z,17Z)-eicosatetraenoyl-CoA [endoplasmic reticulum] + AMP [endoplasmic reticulum] + PPi [endoplasmic reticulum] | several | - | ACSL3 | -
(reversible) (No4) | 0.0095785 prot_Q5FVE4 [extracellular] + pmet_HMR_2983_REV [endoplasmic reticulum] => (8Z,11Z,14Z,17Z)-eicosatetraenoyl-CoA [endoplasmic reticulum] + AMP [endoplasmic reticulum] + PPi [endoplasmic reticulum] | several | - | ACSBG2 | -
(reversible) (No5) | 0.0095785 prot_O14975 [extracellular] + pmet_HMR_2983_REV [endoplasmic reticulum] => (8Z,11Z,14Z,17Z)-eicosatetraenoyl-CoA [endoplasmic reticulum] + AMP [endoplasmic reticulum] + PPi [endoplasmic reticulum] | several | - | SLC27A2 | -
(reversible) (No6) | 0.0095785 prot_P33121 [extracellular] + pmet_HMR_2983_REV [endoplasmic reticulum] => (8Z,11Z,14Z,17Z)-eicosatetraenoyl-CoA [endoplasmic reticulum] + AMP [endoplasmic reticulum] + PPi [endoplasmic reticulum] | several | - | ACSL1 | -
(reversible) (No7) | 0.0095785 prot_Q9UKU0 [extracellular] + pmet_HMR_2983_REV [endoplasmic reticulum] => (8Z,11Z,14Z,17Z)-eicosatetraenoyl-CoA [endoplasmic reticulum] + AMP [endoplasmic reticulum] + PPi [endoplasmic reticulum] | several | - | ACSL6 | -
(reversible) (No8) | 0.0095785 prot_Q9ULC5 [extracellular] + pmet_HMR_2983_REV [endoplasmic reticulum] => (8Z,11Z,14Z,17Z)-eicosatetraenoyl-CoA [endoplasmic reticulum] + AMP [endoplasmic reticulum] + PPi [endoplasmic reticulum] | several | - | ACSL5 | -
(reversible) (No9) | 0.0095785 prot_A0A087WXM9 [extracellular] + pmet_HMR_2983_REV [endoplasmic reticulum] => (8Z,11Z,14Z,17Z)-eicosatetraenoyl-CoA [endoplasmic reticulum] + AMP [endoplasmic reticulum] + PPi [endoplasmic reticulum] | several | - | MEIKIN | -
(No2) | 0.00023148 prot_Q96GR2 [extracellular] + pmet_HMR_2983 [endoplasmic reticulum] => ATP [endoplasmic reticulum] + CoA [endoplasmic reticulum] + omega-3-arachidonic acid [endoplasmic reticulum] | several | - | ACSBG1 | -
(No3) | 0.00023148 prot_O95573 [extracellular] + pmet_HMR_2983 [endoplasmic reticulum] => ATP [endoplasmic reticulum] + CoA [endoplasmic reticulum] + omega-3-arachidonic acid [endoplasmic reticulum] | several | - | ACSL3 | -
(No4) | 0.00023148 prot_Q5FVE4 [extracellular] + pmet_HMR_2983 [endoplasmic reticulum] => ATP [endoplasmic reticulum] + CoA [endoplasmic reticulum] + omega-3-arachidonic acid [endoplasmic reticulum] | several | - | ACSBG2 | -
(No5) | 0.00023148 prot_O14975 [extracellular] + pmet_HMR_2983 [endoplasmic reticulum] => ATP [endoplasmic reticulum] + CoA [endoplasmic reticulum] + omega-3-arachidonic acid [endoplasmic reticulum] | several | - | SLC27A2 | -
(No6) | 0.00023148 prot_P33121 [extracellular] + pmet_HMR_2983 [endoplasmic reticulum] => ATP [endoplasmic reticulum] + CoA [endoplasmic reticulum] + omega-3-arachidonic acid [endoplasmic reticulum] | several | - | ACSL1 | -
(No7) | 0.00023148 prot_Q9UKU0 [extracellular] + pmet_HMR_2983 [endoplasmic reticulum] => ATP [endoplasmic reticulum] + CoA [endoplasmic reticulum] + omega-3-arachidonic acid [endoplasmic reticulum] | several | - | ACSL6 | -
(No8) | 0.00023148 prot_Q9ULC5 [extracellular] + pmet_HMR_2983 [endoplasmic reticulum] => ATP [endoplasmic reticulum] + CoA [endoplasmic reticulum] + omega-3-arachidonic acid [endoplasmic reticulum] | several | - | ACSL5 | -
(No9) | 0.00023148 prot_A0A087WXM9 [extracellular] + pmet_HMR_2983 [endoplasmic reticulum] => ATP [endoplasmic reticulum] + CoA [endoplasmic reticulum] + omega-3-arachidonic acid [endoplasmic reticulum] | several | - | MEIKIN | -
(arm) | (5Z,8Z,11Z,14Z,17Z)-eicosapentaenoyl-CoA + AMP + PPi => pmet_HMR_2984 | endoplasmic reticulum | - | ACSL4 or ACSBG1 or ACSL3 or ACSBG2 or SLC27A2 or ACSL1 or ACSL6 or ACSL5 or MEIKIN | -
(No1) | 0.00023148 prot_O60488 [extracellular] + pmet_HMR_2984 [endoplasmic reticulum] => ATP [endoplasmic reticulum] + CoA [endoplasmic reticulum] + EPA [endoplasmic reticulum] | several | - | ACSL4 | -
(reversible) (arm) | ATP + CoA + EPA => pmet_HMR_2984_REV | endoplasmic reticulum | - | ACSL4 or ACSBG1 or ACSL3 or ACSBG2 or SLC27A2 or ACSL1 or ACSL6 or ACSL5 or MEIKIN | -
(reversible) (No1) | 0.0095785 prot_O60488 [extracellular] + pmet_HMR_2984_REV [endoplasmic reticulum] => (5Z,8Z,11Z,14Z,17Z)-eicosapentaenoyl-CoA [endoplasmic reticulum] + AMP [endoplasmic reticulum] + PPi [endoplasmic reticulum] | several | - | ACSL4 | -
(reversible) (No2) | 0.0095785 prot_Q96GR2 [extracellular] + pmet_HMR_2984_REV [endoplasmic reticulum] => (5Z,8Z,11Z,14Z,17Z)-eicosapentaenoyl-CoA [endoplasmic reticulum] + AMP [endoplasmic reticulum] + PPi [endoplasmic reticulum] | several | - | ACSBG1 | -
(reversible) (No3) | 0.0095785 prot_O95573 [extracellular] + pmet_HMR_2984_REV [endoplasmic reticulum] => (5Z,8Z,11Z,14Z,17Z)-eicosapentaenoyl-CoA [endoplasmic reticulum] + AMP [endoplasmic reticulum] + PPi [endoplasmic reticulum] | several | - | ACSL3 | -
(reversible) (No4) | 0.0095785 prot_Q5FVE4 [extracellular] + pmet_HMR_2984_REV [endoplasmic reticulum] => (5Z,8Z,11Z,14Z,17Z)-eicosapentaenoyl-CoA [endoplasmic reticulum] + AMP [endoplasmic reticulum] + PPi [endoplasmic reticulum] | several | - | ACSBG2 | -
(reversible) (No5) | 0.0095785 prot_O14975 [extracellular] + pmet_HMR_2984_REV [endoplasmic reticulum] => (5Z,8Z,11Z,14Z,17Z)-eicosapentaenoyl-CoA [endoplasmic reticulum] + AMP [endoplasmic reticulum] + PPi [endoplasmic reticulum] | several | - | SLC27A2 | -
(reversible) (No6) | 0.0095785 prot_P33121 [extracellular] + pmet_HMR_2984_REV [endoplasmic reticulum] => (5Z,8Z,11Z,14Z,17Z)-eicosapentaenoyl-CoA [endoplasmic reticulum] + AMP [endoplasmic reticulum] + PPi [endoplasmic reticulum] | several | - | ACSL1 | -
(reversible) (No7) | 0.0095785 prot_Q9UKU0 [extracellular] + pmet_HMR_2984_REV [endoplasmic reticulum] => (5Z,8Z,11Z,14Z,17Z)-eicosapentaenoyl-CoA [endoplasmic reticulum] + AMP [endoplasmic reticulum] + PPi [endoplasmic reticulum] | several | - | ACSL6 | -
(reversible) (No8) | 0.0095785 prot_Q9ULC5 [extracellular] + pmet_HMR_2984_REV [endoplasmic reticulum] => (5Z,8Z,11Z,14Z,17Z)-eicosapentaenoyl-CoA [endoplasmic reticulum] + AMP [endoplasmic reticulum] + PPi [endoplasmic reticulum] | several | - | ACSL5 | -
(reversible) (No9) | 0.0095785 prot_A0A087WXM9 [extracellular] + pmet_HMR_2984_REV [endoplasmic reticulum] => (5Z,8Z,11Z,14Z,17Z)-eicosapentaenoyl-CoA [endoplasmic reticulum] + AMP [endoplasmic reticulum] + PPi [endoplasmic reticulum] | several | - | MEIKIN | -
(No2) | 0.00023148 prot_Q96GR2 [extracellular] + pmet_HMR_2984 [endoplasmic reticulum] => ATP [endoplasmic reticulum] + CoA [endoplasmic reticulum] + EPA [endoplasmic reticulum] | several | - | ACSBG1 | -
(No3) | 0.00023148 prot_O95573 [extracellular] + pmet_HMR_2984 [endoplasmic reticulum] => ATP [endoplasmic reticulum] + CoA [endoplasmic reticulum] + EPA [endoplasmic reticulum] | several | - | ACSL3 | -
(No4) | 0.00023148 prot_Q5FVE4 [extracellular] + pmet_HMR_2984 [endoplasmic reticulum] => ATP [endoplasmic reticulum] + CoA [endoplasmic reticulum] + EPA [endoplasmic reticulum] | several | - | ACSBG2 | -
(No5) | 0.00023148 prot_O14975 [extracellular] + pmet_HMR_2984 [endoplasmic reticulum] => ATP [endoplasmic reticulum] + CoA [endoplasmic reticulum] + EPA [endoplasmic reticulum] | several | - | SLC27A2 | -
(No6) | 0.00023148 prot_P33121 [extracellular] + pmet_HMR_2984 [endoplasmic reticulum] => ATP [endoplasmic reticulum] + CoA [endoplasmic reticulum] + EPA [endoplasmic reticulum] | several | - | ACSL1 | -
(No7) | 0.00023148 prot_Q9UKU0 [extracellular] + pmet_HMR_2984 [endoplasmic reticulum] => ATP [endoplasmic reticulum] + CoA [endoplasmic reticulum] + EPA [endoplasmic reticulum] | several | - | ACSL6 | -
(No8) | 0.00023148 prot_Q9ULC5 [extracellular] + pmet_HMR_2984 [endoplasmic reticulum] => ATP [endoplasmic reticulum] + CoA [endoplasmic reticulum] + EPA [endoplasmic reticulum] | several | - | ACSL5 | -
(No9) | 0.00023148 prot_A0A087WXM9 [extracellular] + pmet_HMR_2984 [endoplasmic reticulum] => ATP [endoplasmic reticulum] + CoA [endoplasmic reticulum] + EPA [endoplasmic reticulum] | several | - | MEIKIN | -
(arm) | (7Z,10Z,13Z,16Z,19Z)-docosapentaenoyl-CoA + AMP + PPi => pmet_HMR_2985 | endoplasmic reticulum | - | ACSL4 or ACSBG1 or ACSL3 or ACSBG2 or SLC27A2 or ACSL1 or ACSL6 or ACSL5 or MEIKIN | -
(No1) | 0.00023148 prot_O60488 [extracellular] + pmet_HMR_2985 [endoplasmic reticulum] => ATP [endoplasmic reticulum] + CoA [endoplasmic reticulum] + DPA [endoplasmic reticulum] | several | - | ACSL4 | -
(reversible) (arm) | ATP + CoA + DPA => pmet_HMR_2985_REV | endoplasmic reticulum | - | ACSL4 or ACSBG1 or ACSL3 or ACSBG2 or SLC27A2 or ACSL1 or ACSL6 or ACSL5 or MEIKIN | -
(reversible) (No1) | 0.0095785 prot_O60488 [extracellular] + pmet_HMR_2985_REV [endoplasmic reticulum] => (7Z,10Z,13Z,16Z,19Z)-docosapentaenoyl-CoA [endoplasmic reticulum] + AMP [endoplasmic reticulum] + PPi [endoplasmic reticulum] | several | - | ACSL4 | -
(reversible) (No2) | 0.0095785 prot_Q96GR2 [extracellular] + pmet_HMR_2985_REV [endoplasmic reticulum] => (7Z,10Z,13Z,16Z,19Z)-docosapentaenoyl-CoA [endoplasmic reticulum] + AMP [endoplasmic reticulum] + PPi [endoplasmic reticulum] | several | - | ACSBG1 | -
(reversible) (No3) | 0.0095785 prot_O95573 [extracellular] + pmet_HMR_2985_REV [endoplasmic reticulum] => (7Z,10Z,13Z,16Z,19Z)-docosapentaenoyl-CoA [endoplasmic reticulum] + AMP [endoplasmic reticulum] + PPi [endoplasmic reticulum] | several | - | ACSL3 | -
(reversible) (No4) | 0.0095785 prot_Q5FVE4 [extracellular] + pmet_HMR_2985_REV [endoplasmic reticulum] => (7Z,10Z,13Z,16Z,19Z)-docosapentaenoyl-CoA [endoplasmic reticulum] + AMP [endoplasmic reticulum] + PPi [endoplasmic reticulum] | several | - | ACSBG2 | -
(reversible) (No5) | 0.0095785 prot_O14975 [extracellular] + pmet_HMR_2985_REV [endoplasmic reticulum] => (7Z,10Z,13Z,16Z,19Z)-docosapentaenoyl-CoA [endoplasmic reticulum] + AMP [endoplasmic reticulum] + PPi [endoplasmic reticulum] | several | - | SLC27A2 | -
(reversible) (No6) | 0.0095785 prot_P33121 [extracellular] + pmet_HMR_2985_REV [endoplasmic reticulum] => (7Z,10Z,13Z,16Z,19Z)-docosapentaenoyl-CoA [endoplasmic reticulum] + AMP [endoplasmic reticulum] + PPi [endoplasmic reticulum] | several | - | ACSL1 | -
(reversible) (No7) | 0.0095785 prot_Q9UKU0 [extracellular] + pmet_HMR_2985_REV [endoplasmic reticulum] => (7Z,10Z,13Z,16Z,19Z)-docosapentaenoyl-CoA [endoplasmic reticulum] + AMP [endoplasmic reticulum] + PPi [endoplasmic reticulum] | several | - | ACSL6 | -
(reversible) (No8) | 0.0095785 prot_Q9ULC5 [extracellular] + pmet_HMR_2985_REV [endoplasmic reticulum] => (7Z,10Z,13Z,16Z,19Z)-docosapentaenoyl-CoA [endoplasmic reticulum] + AMP [endoplasmic reticulum] + PPi [endoplasmic reticulum] | several | - | ACSL5 | -
(reversible) (No9) | 0.0095785 prot_A0A087WXM9 [extracellular] + pmet_HMR_2985_REV [endoplasmic reticulum] => (7Z,10Z,13Z,16Z,19Z)-docosapentaenoyl-CoA [endoplasmic reticulum] + AMP [endoplasmic reticulum] + PPi [endoplasmic reticulum] | several | - | MEIKIN | -
(No2) | 0.00023148 prot_Q96GR2 [extracellular] + pmet_HMR_2985 [endoplasmic reticulum] => ATP [endoplasmic reticulum] + CoA [endoplasmic reticulum] + DPA [endoplasmic reticulum] | several | - | ACSBG1 | -
(No3) | 0.00023148 prot_O95573 [extracellular] + pmet_HMR_2985 [endoplasmic reticulum] => ATP [endoplasmic reticulum] + CoA [endoplasmic reticulum] + DPA [endoplasmic reticulum] | several | - | ACSL3 | -
(No4) | 0.00023148 prot_Q5FVE4 [extracellular] + pmet_HMR_2985 [endoplasmic reticulum] => ATP [endoplasmic reticulum] + CoA [endoplasmic reticulum] + DPA [endoplasmic reticulum] | several | - | ACSBG2 | -
(No5) | 0.00023148 prot_O14975 [extracellular] + pmet_HMR_2985 [endoplasmic reticulum] => ATP [endoplasmic reticulum] + CoA [endoplasmic reticulum] + DPA [endoplasmic reticulum] | several | - | SLC27A2 | -
(No6) | 0.00023148 prot_P33121 [extracellular] + pmet_HMR_2985 [endoplasmic reticulum] => ATP [endoplasmic reticulum] + CoA [endoplasmic reticulum] + DPA [endoplasmic reticulum] | several | - | ACSL1 | -
(No7) | 0.00023148 prot_Q9UKU0 [extracellular] + pmet_HMR_2985 [endoplasmic reticulum] => ATP [endoplasmic reticulum] + CoA [endoplasmic reticulum] + DPA [endoplasmic reticulum] | several | - | ACSL6 | -
(No8) | 0.00023148 prot_Q9ULC5 [extracellular] + pmet_HMR_2985 [endoplasmic reticulum] => ATP [endoplasmic reticulum] + CoA [endoplasmic reticulum] + DPA [endoplasmic reticulum] | several | - | ACSL5 | -

Subsystem: Fatty acid activation (endoplasmic reticular)